One subsystem of m9-EX_fru_e:10.0Context_Model (extrevaro/e-merlin), a genome-scale metabolic model of Escherichia coli str. K-12 substr. MG1655: 10 reactions and 9 genes.
The model file names no subsystems; reactions are grouped by the subsystem or pathway that their identifiers have in BiGG, VMH, KEGG or MetaCyc, so a group may be only a fragment of its pathway.

- ATP C10H12N5O13P3 + Alpha-D-Ribose 5-phosphate ⇌ AMP C10H12N5O7P + H+ + 5-Phospho-alpha-D-ribose 1-diphosphate in the cytosol. Phosphoribosylpyrophosphate synthetase (EC 2.7.6.1), encoded by prs [b1207].
- ATP C10H12N5O13P3 + 5-Phospho-alpha-D-ribose 1-diphosphate → Diphosphate + 1-(5-Phosphoribosyl)-ATP in the cytosol. ATP phosphoribosyltransferase (EC 2.4.2.17), encoded by hisG [b2019].
- H2O + 1-(5-Phosphoribosyl)-ATP → H+ + Diphosphate + 1-(5-Phosphoribosyl)-AMP in the cytosol. Phosphoribosyl-ATP pyrophosphatase (EC 3.6.1.31), encoded by hisI [b2026].
- H2O + 1-(5-Phosphoribosyl)-AMP → 1-(5-Phosphoribosyl)-5-[(5-phosphoribosylamino)methylideneamino]imidazole-4-carboxamide in the cytosol. Phosphoribosyl-AMP cyclohydrolase (EC 3.5.4.19), encoded by hisI [b2026].
- 1-(5-Phosphoribosyl)-5-[(5-phosphoribosylamino)methylideneamino]imidazole-4-carboxamide ⇌ 5-[(5-phospho-1-deoxyribulos-1-ylamino)methylideneamino]-1-(5-phosphoribosyl)imidazole-4-carboxamide in the cytosol. 1-(5-phosphoribosyl)-5-[(5-phosphoribosylamino)methylideneamino)imidazole-4-carboxamide isomerase (EC 5.3.1.16), encoded by hisA [b2024].
- L-Glutamine + 5-[(5-phospho-1-deoxyribulos-1-ylamino)methylideneamino]-1-(5-phosphoribosyl)imidazole-4-carboxamide → 5-Amino-1-(5-Phospho-D-ribosyl)imidazole-4-carboxamide + L-Glutamate + D-erythro-1-(Imidazol-4-yl)glycerol 3-phosphate + H+ in the cytosol. Imidazole-glycerol-3-phosphate synthase (EC 2.4.2.-, 4.1.3.-, 4.3.2.), encoded by hisH [b2023] and hisF [b2025].
- D-erythro-1-(Imidazol-4-yl)glycerol 3-phosphate → H2O + 3-(Imidazol-4-yl)-2-oxopropyl phosphate in the cytosol. Imidazoleglycerol-phosphate dehydratase (EC 4.2.1.19), encoded by hisB [b2022].
- L-Glutamate + 3-(Imidazol-4-yl)-2-oxopropyl phosphate → 2-Oxoglutarate + L-Histidinol phosphate in the cytosol. Histidinol-phosphate transaminase (EC 2.6.1.9), encoded by hisC [b2021].
- H2O + L-Histidinol phosphate → L-Histidinol + Phosphate in the cytosol. Histidinol-phosphatase (EC 3.1.3.15), encoded by hisB [b2022].
- H2O + L-Histidinol + 2 Nicotinamide adenine dinucleotide → 3 H+ + L-Histidine + 2 Nicotinamide adenine dinucleotide - reduced in the cytosol. Histidinol dehydrogenase (EC 1.1.1.23), encoded by hisD [b2020].

Genes: hisG, hisD, hisB, hisC, hisH, hisF, hisI, hisA, prs

Subsystem: Histidine metabolism